The Consensus Genome-Scale Metabolic Model of Yeast (hongzhonglu/Unified_Yeast_GEMs_Database): Peroxisome
Organism: Saccharomyces cerevisiae S288C
92 reactions and 17 genes.

1. acetyl-CoA C-acyltransferase (palmitoyl-CoA), EC 2.3.1.16
   3-oxooctadecanoyl-CoA + coenzyme A => acetyl-CoA + palmitoyl-CoA  (peroxisome)
   Genes: POT1

2. carnitine O-acetyltransferase, EC 2.3.1.7
   (R)-carnitine + acetyl-CoA => coenzyme A + O-acetylcarnitine  (peroxisome)
   Genes: CAT2

3. acyl-CoA oxidase (hexadecanoyl-CoA), EC 1.3.3.6
   oxygen + palmitoyl-CoA => hexadec-2-enoyl-CoA + hydrogen peroxide  (peroxisome)
   Genes: POX1

4. fatty-acid--CoA ligase (hexadecanoate), EC 6.2.1.3
   ATP + coenzyme A + palmitate <=> AMP + diphosphate + palmitoyl-CoA  (peroxisome)
   Genes: FAA2

5. acetyl-CoA C-acyltransferase (tetracosanoyl-CoA), EC 2.3.1.16
   3-oxohexacosanoyl-CoA + coenzyme A => acetyl-CoA + tetracosanoyl-CoA  (peroxisome)
   Genes: POT1

6. acyl-CoA oxidase (tetracosanoyl-CoA), EC 1.3.3.6
   oxygen + tetracosanoyl-CoA => hydrogen peroxide + trans-tetracos-2-enoyl-CoA  (peroxisome)
   Genes: POX1

7. acetyl-CoA C-acyltransferase (myristoyl-CoA), EC 2.3.1.16
   3-oxopalmitoyl-CoA + coenzyme A => acetyl-CoA + myristoyl-CoA  (peroxisome)
   Genes: POT1

8. acyl-CoA oxidase (tetradecanoyl-CoA), EC 1.3.3.6
   myristoyl-CoA + oxygen => hydrogen peroxide + trans-tetradec-2-enoyl-CoA  (peroxisome)
   Genes: POX1

9. fatty-acid--CoA ligase (tetradecanoate), EC 6.2.1.3
   ATP + coenzyme A + myristate <=> AMP + diphosphate + myristoyl-CoA  (peroxisome)
   Genes: FAA2

10. acetyl-CoA C-acyltransferase (lauroyl-CoA), EC 2.3.1.16
   3-oxotetradecanoyl-CoA + coenzyme A => acetyl-CoA + lauroyl-CoA  (peroxisome)
   Genes: POT1

11. acyl-CoA oxidase (dodecanoyl-CoA), EC 1.3.3.6
   lauroyl-CoA + oxygen => hydrogen peroxide + trans-dodec-2-enoyl-CoA  (peroxisome)
   Genes: POX1

12. fatty-acid--CoA ligase (dodecanoate), EC 6.2.1.3
   ATP + coenzyme A + laurate <=> AMP + diphosphate + lauroyl-CoA  (peroxisome)
   Genes: FAA2

13. acetyl-CoA C-acyltransferase (octanoyl-CoA), EC 2.3.1.16
   3-oxodecanoyl-CoA + coenzyme A => acetyl-CoA + octanoyl-CoA  (peroxisome)
   Genes: POT1

14. fatty-acid--CoA ligase (octanoate), EC 6.2.1.3
   ATP + coenzyme A + octanoate <=> AMP + diphosphate + octanoyl-CoA  (peroxisome)
   Genes: FAA2

15. acyl-CoA oxidase (octanoyl-CoA), EC 1.3.3.6
   octanoyl-CoA + oxygen => hydrogen peroxide + trans-oct-2-enoyl-CoA  (peroxisome)
   Genes: POX1

16. acetyl-CoA C-acyltransferase (decanoyl-CoA), EC 2.3.1.16
   3-oxolauroyl-CoA + coenzyme A => acetyl-CoA + decanoyl-CoA  (peroxisome)
   Genes: POT1

17. acyl-CoA oxidase (decanoyl-CoA), EC 1.3.3.6
   decanoyl-CoA + oxygen => hydrogen peroxide + trans-dec-2-enoyl-CoA  (peroxisome)
   Genes: POX1

18. fatty-acid--CoA ligase (decanoate), EC 6.2.1.3
   ATP + coenzyme A + decanoate <=> AMP + decanoyl-CoA + diphosphate  (peroxisome)
   Genes: FAA2

19. alanine glyoxylate aminotransferase, EC 2.6.1.44
   glyoxylate + L-alanine => L-glycine + pyruvate  (cytoplasm)
   Genes: AGX1

20. carnitine O-acetyltransferase, EC 2.3.1.7
   (R)-carnitine + acetyl-CoA => coenzyme A + O-acetylcarnitine  (cytoplasm)
   Genes: YAT1 or YAT2

21. carnitine O-acetyltransferase, EC 2.3.1.7
   coenzyme A + O-acetylcarnitine => (R)-carnitine + acetyl-CoA  (mitochondrion)
   Genes: CAT2

22. catalase, EC 1.11.1.6
   2 hydrogen peroxide => 2 H2O + oxygen  (cytoplasm)
   Genes: CTT1

23. catalase, EC 1.11.1.6
   2 hydrogen peroxide => 2 H2O + oxygen  (peroxisome)
   Genes: CTA1

24. isocitrate dehydrogenase (NADP), EC 1.1.1.42
   isocitrate + NADP(+) => 2-oxoglutarate + carbon dioxide + NADPH  (cytoplasm)
   Genes: IDP1

25. mevalonate kinase (atp), EC 2.7.1.36
   (R)-mevalonate + ATP => (R)-5-phosphomevalonic acid + ADP + H+  (cytoplasm)
   Genes: ERG12

26. mevalonate kinase (ctp), EC 2.7.1.36
   (R)-mevalonate + CTP => (R)-5-phosphomevalonic acid + CDP + H+  (cytoplasm)
   Genes: ERG12

27. mevalonate kinase (gtp), EC 2.7.1.36
   (R)-mevalonate + GTP => (R)-5-phosphomevalonic acid + GDP + H+  (cytoplasm)
   Genes: ERG12

28. mevalonate kinase (UTP), EC 2.7.1.36
   (R)-mevalonate + UTP => (R)-5-phosphomevalonic acid + H+ + UDP  (cytoplasm)
   Genes: ERG12

29. NAD diphosphatase, EC 3.6.1.22
   H2O + NAD => AMP + 2 H+ + NMN  (peroxisome)
   Genes: NPY1

30. isocitrate dehydrogenase, EC 1.1.1.42
   isocitrate + NADP(+) => 2-oxoglutarate + carbon dioxide + NADPH  (mitochondrion)
   Genes: IDP1

31. fatty-acid--CoA ligase (dodecanoate), ER membrane, EC 6.2.1.3
   coenzyme A + ATP + laurate <=> lauroyl-CoA + AMP + diphosphate  (endoplasmic reticulum membrane)
   Genes: FAA1

32. fatty-acid--CoA ligase (tetradecanoate), ER membrane, EC 6.2.1.3
   coenzyme A + ATP + myristate <=> myristoyl-CoA + AMP + diphosphate  (endoplasmic reticulum membrane)
   Genes: FAA1

33. fatty-acid--CoA ligase (hexadecanoate), ER membrane, EC 6.2.1.3
   coenzyme A + ATP + palmitate <=> palmitoyl-CoA + AMP + diphosphate  (endoplasmic reticulum membrane)
   Genes: FAA1

34. fatty-acid--CoA ligase (hexadecenoate), ER membrane, EC 6.2.1.3
   coenzyme A + ATP + palmitoleate <=> palmitoleoyl-CoA(4-) + AMP + diphosphate  (endoplasmic reticulum membrane)
   Genes: FAA1

35. fatty-acid--CoA ligase (octadecanoate), ER membrane, EC 6.2.1.3
   coenzyme A + ATP + stearate <=> stearoyl-CoA + AMP + diphosphate  (endoplasmic reticulum membrane)
   Genes: FAA1

36. fatty-acid--CoA ligase (octadecenoate), ER membrane, EC 6.2.1.3
   coenzyme A + ATP + oleate <=> oleoyl-CoA + AMP + diphosphate  (endoplasmic reticulum membrane)
   Genes: FAA1

37. fatty-acid--CoA ligase (dodecanoate), lipid particle, EC 6.2.1.3
   coenzyme A + ATP + laurate <=> diphosphate + AMP + lauroyl-CoA  (lipid particle)
   Genes: FAA1

38. fatty-acid--CoA ligase (tetradecanoate), lipid particle, EC 6.2.1.3
   coenzyme A + ATP + myristate <=> diphosphate + AMP + myristoyl-CoA  (lipid particle)
   Genes: FAA1

39. fatty-acid--CoA ligase (hexadecanoate), lipid particle, EC 6.2.1.3
   coenzyme A + ATP + palmitate <=> diphosphate + AMP + palmitoyl-CoA  (lipid particle)
   Genes: FAA1

40. fatty-acid--CoA ligase (hexadecenoate), lipid particle, EC 6.2.1.3
   coenzyme A + ATP + palmitoleate <=> diphosphate + AMP + palmitoleoyl-CoA(4-)  (lipid particle)
   Genes: FAA1

41. fatty-acid--CoA ligase (octadecanoate), lipid particle, EC 6.2.1.3
   coenzyme A + ATP + stearate <=> diphosphate + AMP + stearoyl-CoA  (lipid particle)
   Genes: FAA1

42. fatty-acid--CoA ligase (octadecenoate), lipid particle, EC 6.2.1.3
   coenzyme A + ATP + oleate <=> diphosphate + AMP + oleoyl-CoA  (lipid particle)
   Genes: FAA1

43. fatty-acid--CoA ligase (hexadecenoate), peroxisome, EC 6.2.1.3
   ATP + coenzyme A + palmitoleate <=> AMP + diphosphate + palmitoleoyl-CoA(4-)  (peroxisome)
   Genes: FAA2

44. acyl-CoA oxidase (palmitoleoyl-CoA), EC 1.3.3.6
   oxygen + palmitoleoyl-CoA(4-) => hydrogen peroxide + trans-2,cis-9-hexadecadienoyl-CoA  (peroxisome)
   Genes: POX1

45. fatty-acid--CoA ligase (octadecanoate), peroxisome, EC 6.2.1.3
   ATP + coenzyme A + stearate <=> AMP + diphosphate + stearoyl-CoA  (peroxisome)
   Genes: FAA2

46. acyl-CoA oxidase (octadecanoyl-CoA), EC 1.3.3.6
   oxygen + stearoyl-CoA => hydrogen peroxide + trans-octadec-2-enoyl-CoA  (peroxisome)
   Genes: POX1

47. fatty-acid--CoA ligase (octadecenoate), peroxisome, EC 6.2.1.3
   ATP + coenzyme A + oleate <=> AMP + diphosphate + oleoyl-CoA  (peroxisome)
   Genes: FAA2

48. acyl-CoA oxidase (oleoyl-CoA), EC 1.3.3.6
   oleoyl-CoA + oxygen => hydrogen peroxide + trans-2,cis-9-octadecadienoyl-CoA  (peroxisome)
   Genes: POX1

49. fatty-acid--CoA ligase (arachidate), cell envelope, EC 6.2.1.3
   ATP + coenzyme A + arachidate <=> AMP + diphosphate + icosanoyl-CoA  (cell envelope)
   Genes: FAA1

50. fatty-acid--CoA ligase (behenate), cell envelope, EC 6.2.1.3
   ATP + coenzyme A + behenate <=> AMP + diphosphate + docosanoyl-CoA  (cell envelope)
   Genes: FAA1

51. fatty-acid--CoA ligase (lignoceric acid), cell envelope, EC 6.2.1.3
   ATP + coenzyme A + lignoceric acid <=> AMP + diphosphate + tetracosanoyl-CoA  (cell envelope)
   Genes: FAA1

52. fatty-acid--CoA ligase (cerotic acid), cell envelope, EC 6.2.1.3
   ATP + coenzyme A + cerotic acid <=> AMP + diphosphate + hexacosanoyl-CoA  (cell envelope)
   Genes: FAA1

53. acetyl-CoA C-acyltransferase (acetyl-CoA), EC 2.3.1.16
   coenzyme A + acetoacetyl-CoA => 2 acetyl-CoA  (peroxisome)
   Genes: POT1

54. acetyl-CoA C-acyltransferase (butanoyl-CoA), EC 2.3.1.16
   coenzyme A + 3-oxohexanoyl-CoA => acetyl-CoA + butanoyl-CoA  (peroxisome)
   Genes: POT1

55. acyl-CoA oxidase (butanoyl-CoA), EC 1.3.3.6
   oxygen + butanoyl-CoA => hydrogen peroxide + but-2-enoyl-CoA  (peroxisome)
   Genes: POX1

56. acetyl-CoA C-acyltransferase (hexanoyl-CoA), EC 2.3.1.16
   coenzyme A + 3-oxooctanoyl-CoA => acetyl-CoA + hexanoyl-CoA  (peroxisome)
   Genes: POT1

57. acyl-CoA oxidase (hexanoyl-CoA), EC 1.3.3.6
   oxygen + hexanoyl-CoA => hydrogen peroxide + trans-hex-2-enoyl-CoA  (peroxisome)
   Genes: POX1

58. acetyl-CoA C-acyltransferase (stearoyl-CoA), EC 2.3.1.16
   coenzyme A + 3-oxoicosanoyl-CoA => acetyl-CoA + stearoyl-CoA  (peroxisome)
   Genes: POT1

59. acetyl-CoA C-acyltransferase (icosanoyl-CoA), EC 2.3.1.16
   coenzyme A + 3-oxodocosanoyl-CoA => acetyl-CoA + icosanoyl-CoA  (peroxisome)
   Genes: POT1

60. acyl-CoA oxidase (icosanoyl-CoA), EC 1.3.3.6
   oxygen + icosanoyl-CoA => hydrogen peroxide + trans-icos-2-enoyl-CoA  (peroxisome)
   Genes: POX1

61. acetyl-CoA C-acyltransferase (docosanoyl-CoA), EC 2.3.1.16
   coenzyme A + 3-oxotetracosanoyl-CoA => acetyl-CoA + docosanoyl-CoA  (peroxisome)
   Genes: POT1

62. acyl-CoA oxidase (docosanoyl-CoA), EC 1.3.3.6
   oxygen + docosanoyl-CoA => hydrogen peroxide + trans-docos-2-enoyl-CoA  (peroxisome)
   Genes: POX1

63. acetyl-CoA C-acyltransferase (cis-tetradec-7-enoyl-CoA), EC 2.3.1.16
   coenzyme A + 3-oxo-cis-hexadec-9-enoyl-CoA => acetyl-CoA + cis-tetradec-7-enoyl-CoA  (peroxisome)
   Genes: POT1

64. acyl-CoA oxidase (cis-tetradec-7-enoyl-CoA), EC 1.3.3.6
   oxygen + cis-tetradec-7-enoyl-CoA => hydrogen peroxide + trans-2,cis-7-tetradecadienoyl-CoA  (peroxisome)
   Genes: POX1

65. acetyl-CoA C-acyltransferase (cis-dodec-5-enoyl-CoA), EC 2.3.1.16
   coenzyme A + 3-oxo-cis-tetradec-7-enoyl-CoA => acetyl-CoA + cis-dodec-5-enoyl-CoA  (peroxisome)
   Genes: POT1

66. acyl-CoA oxidase (cis-dodec-5-enoyl-CoA), EC 1.3.3.6
   oxygen + cis-dodec-5-enoyl-CoA => hydrogen peroxide + trans-2,cis-5-dodecadienoyl-CoA  (peroxisome)
   Genes: POX1

67. delta3,delta2-enoyl-CoA isomerase (trans-2,cis-5-dodecadienoyl-CoA), EC 5.3.3.8
   trans-2,cis-5-dodecadienoyl-CoA => trans-3,cis-5-dodecadienoyl-CoA  (peroxisome)
   Genes: ECI1

68. acetyl-CoA C-acyltransferase (cis-dec-3-enoyl-CoA), EC 2.3.1.16
   coenzyme A + 3-oxo-cis-dodec-5-enoyl-CoA => acetyl-CoA + cis-dec-3-enoyl-CoA  (peroxisome)
   Genes: POT1

69. delta3,delta2-enoyl-CoA isomerase (cis-dec-3-enoyl-CoA), EC 5.3.3.8
   cis-dec-3-enoyl-CoA => trans-dec-2-enoyl-CoA  (peroxisome)
   Genes: ECI1

70. acetyl-CoA C-acyltransferase (cis-hexadec-7-enoyl-CoA), EC 2.3.1.16
   coenzyme A + 3-oxo-cis-octadec-9-enoyl-CoA => acetyl-CoA + cis-hexadec-7-enoyl-CoA  (peroxisome)
   Genes: POT1

71. acyl-CoA oxidase (cis-hexadec-7-enoyl-CoA), EC 1.3.3.6
   oxygen + cis-hexadec-7-enoyl-CoA => hydrogen peroxide + trans-2,cis-7-hexadecadienoyl-CoA  (peroxisome)
   Genes: POX1

72. acetyl-CoA C-acyltransferase (cis-tetradec-5-enoyl-CoA), EC 2.3.1.16
   coenzyme A + 3-oxo-cis-hexadec-7-enoyl-CoA => acetyl-CoA + cis-tetradec-5-enoyl-CoA  (peroxisome)
   Genes: POT1

73. acyl-CoA oxidase (cis-tetradec-5-enoyl-CoA), EC 1.3.3.6
   oxygen + cis-tetradec-5-enoyl-CoA => hydrogen peroxide + trans-2,cis-5-tetradecadienoyl-CoA  (peroxisome)
   Genes: POX1

74. delta3,delta2-enoyl-CoA isomerase (trans-2,cis-5-tetradecadienoyl-CoA), EC 5.3.3.8
   trans-2,cis-5-tetradecadienoyl-CoA => trans-3,cis-5-tetradecadienoyl-CoA  (peroxisome)
   Genes: ECI1

75. acetyl-CoA C-acyltransferase (cis-dodec-3-enoyl-CoA), EC 2.3.1.16
   coenzyme A + 3-oxo-cis-tetradec-5-enoyl-CoA => acetyl-CoA + cis-dodec-3-enoyl-CoA  (peroxisome)
   Genes: POT1

76. delta3,delta2-enoyl-CoA isomerase (cis-dodec-3-enoyl-CoA), EC 5.3.3.8
   cis-dodec-3-enoyl-CoA => trans-dodec-2-enoyl-CoA  (peroxisome)
   Genes: ECI1

77. 2,4-dienoyl-CoA reductase (trans-2,trans-4-dodecadienoyl-CoA), EC 1.3.1.34
   H+ + NADPH + trans-2,trans-4-dodecadienoyl-CoA => NADP(+) + trans-dodec-3-enoyl-CoA  (peroxisome)
   Genes: SPS19

78. isocitrate dehydrogenase (NADP+), peroxisomal, EC 1.1.1.42
   isocitrate + NADP(+) => 2-oxoglutarate + carbon dioxide + NADPH  (peroxisome)
   Genes: IDP1

79. delta3,delta2-enoyl-CoA isomerase (trans-dodec-3-enoyl-CoA), EC 5.3.3.8
   trans-dodec-3-enoyl-CoA => trans-dodec-2-enoyl-CoA  (peroxisome)
   Genes: ECI1

80. 2,4-dienoyl-CoA reductase (trans-2,trans-4-tetradecadienoyl-CoA), EC 1.3.1.34
   H+ + NADPH + trans-2,trans-4-tetradecadienoyl-CoA => NADP(+) + trans-tetradec-3-enoyl-CoA  (peroxisome)
   Genes: SPS19

81. delta3,delta2-enoyl-CoA isomerase (trans-tetradec-3-enoyl-CoA), EC 5.3.3.8
   trans-tetradec-3-enoyl-CoA => trans-tetradec-2-enoyl-CoA  (peroxisome)
   Genes: ECI1

82. fatty acyl-CoA transport via ABC system (C12:0)
   ATP [cytoplasm] + H2O [cytoplasm] + lauroyl-CoA [cytoplasm] => ADP [cytoplasm] + H+ [cytoplasm] + lauroyl-CoA [peroxisome] + phosphate [cytoplasm]
   Genes: PXA2 and PXA1

83. fatty acyl-CoA transport via ABC system (C14:0)
   ATP [cytoplasm] + H2O [cytoplasm] + myristoyl-CoA [cytoplasm] => ADP [cytoplasm] + H+ [cytoplasm] + myristoyl-CoA [peroxisome] + phosphate [cytoplasm]
   Genes: PXA2 and PXA1

84. fatty acyl-CoA transport via ABC system (C16:0)
   ATP [cytoplasm] + H2O [cytoplasm] + palmitoyl-CoA [cytoplasm] => ADP [cytoplasm] + H+ [cytoplasm] + palmitoyl-CoA [peroxisome] + phosphate [cytoplasm]
   Genes: PXA2 and PXA1

85. fatty acyl-CoA transport via ABC system (C16:1)
   ATP [cytoplasm] + H2O [cytoplasm] + palmitoleoyl-CoA(4-) [cytoplasm] => ADP [cytoplasm] + H+ [cytoplasm] + phosphate [cytoplasm] + palmitoleoyl-CoA(4-) [peroxisome]
   Genes: PXA2 and PXA1

86. fatty acyl-CoA transport via ABC system (C18:0)
   ATP [cytoplasm] + H2O [cytoplasm] + stearoyl-CoA [cytoplasm] => ADP [cytoplasm] + H+ [cytoplasm] + phosphate [cytoplasm] + stearoyl-CoA [peroxisome]
   Genes: PXA2 and PXA1

87. fatty acyl-CoA transport via ABC system (C18:1)
   ATP [cytoplasm] + H2O [cytoplasm] + oleoyl-CoA [cytoplasm] => ADP [cytoplasm] + H+ [cytoplasm] + oleoyl-CoA [peroxisome] + phosphate [cytoplasm]
   Genes: PXA2 and PXA1

88. fatty acyl-CoA transport via ABC system (C20:0)
   ATP [cytoplasm] + H2O [cytoplasm] + icosanoyl-CoA [cytoplasm] => ADP [cytoplasm] + H+ [cytoplasm] + phosphate [cytoplasm] + icosanoyl-CoA [peroxisome]
   Genes: PXA2 and PXA1

89. fatty acyl-CoA transport via ABC system (C22:0)
   ATP [cytoplasm] + H2O [cytoplasm] + docosanoyl-CoA [cytoplasm] => ADP [cytoplasm] + H+ [cytoplasm] + phosphate [cytoplasm] + docosanoyl-CoA [peroxisome]
   Genes: PXA2 and PXA1

90. fatty acyl-CoA transport via ABC system (C24:0)
   ATP [cytoplasm] + H2O [cytoplasm] + tetracosanoyl-CoA [cytoplasm] => ADP [cytoplasm] + H+ [cytoplasm] + phosphate [cytoplasm] + tetracosanoyl-CoA [peroxisome]
   Genes: PXA2 and PXA1

91. fatty acyl-CoA transport via ABC system (C26:0)
   ATP [cytoplasm] + H2O [cytoplasm] + hexacosanoyl-CoA [cytoplasm] => ADP [cytoplasm] + H+ [cytoplasm] + hexacosanoyl-CoA [peroxisome] + phosphate [cytoplasm]
   Genes: PXA2 and PXA1

92. acyl-CoA oxidase (hexacosanoyl-CoA), EC 1.3.3.6
   hexacosanoyl-CoA + oxygen => hydrogen peroxide + trans-hexacos-2-enoyl-CoA  (peroxisome)
   Genes: POX1